Methane metabolism in Pyrococcus horikoshii (strain ATCC 700860 / DSM 12428 / JCM 9974 / NBRC 100139 / OT-3)
Subsystem of Path2Models BMID000000141033, a genome-scale metabolic model of Pyrococcus horikoshii (strain ATCC 700860 / DSM 12428 / JCM 9974 / NBRC 100139 / OT-3). It holds 25 reactions and 44 genes.
The model assigns no subsystems; reactions are grouped by the KEGG pathway of their KEGG reaction, so a group may be only a fragment of its pathway. Arrows are two-way because the pipeline did not curate directions.

1. D-fructose-1,6-bisphosphate D-glyceraldehyde-3-phosphate-lyase (glycerone-phosphate-forming) (MNXR2184_i), EC 4.1.2.13
   D-fructofuranose 1,6-bisphosphate(4-) ⇌ D-glyceraldehyde 3-phosphate + glycerone phosphate  (intracellular)
   Genes: fba or fbp or MetaCyc_GJWR_85_MONOMER

2. D-Fructose-1,6-bisphosphate 1-phosphohydrolase (MNXR39683_i), EC 3.1.3.11
   H2O + D-fructofuranose 1,6-bisphosphate(4-) ⇌ beta-D-fructofuranose 6-phosphate(2-) + phosphate  (intracellular)
   Genes: fbp or PH_RS02770 or pfkC or MetaCyc_GJWR_1898_MONOMER

3. D-arabino-hex-3-ulose-6-phosphate isomerase (MNXR36673_i), EC 5.3.1.27
   beta-D-fructofuranose 6-phosphate(2-) ⇌ D-arabino-hex-3-ulose 6-phosphate(2-)  (intracellular)
   Genes: hxlAB

4. D-arabino-hex-3-ulose-6-phosphate formaldehyde-lyase (D-ribulose-5-phosphate-forming) (MNXR5933_i), EC 4.1.2.-, 4.1.2.43
   D-ribulose 5-phosphate(2-) + formaldehyde ⇌ D-arabino-hex-3-ulose 6-phosphate(2-)  (intracellular)
   Genes: hxlAB or MetaCyc_GJWR_1944_MONOMER

5. ATP:D-fructose-6-phosphate 1-phosphotransferase (MNXR39694_i), EC 2.7.1.11
   H(+) + D-fructofuranose 1,6-bisphosphate(4-) + ADP ⇌ ATP + beta-D-fructofuranose 6-phosphate(2-)  (intracellular)
   Genes: PH_RS02770 or fbp or pfkC

6. O-phospho-L-serine phosphohydrolase (MNXR4486_i), EC 3.1.3.2, 3.1.3.26, 3.1.3.3, 3.1.3.8
   H2O + O-phospho-L-serine ⇌ L-serine + phosphate  (intracellular)
   Genes: PH_RS08890 or MetaCyc_GJWR_1883_MONOMER

7. 5,10-Methylenetetrahydrofolate:glycine hydroxymethyltransferase (MNXR2619_i), EC 2.1.2.1
   (6R)-5,10-methylenetetrahydrofolate + H2O + glycine ⇌ L-serine + (6S)-5,6,7,8-tetrahydrofolate  (intracellular)
   Genes: PH_RS07805 or gcvT or MetaCyc_GJWR_1654_MONOMER

8. 5,10-methylenetetrahydromethanopterin:glycine hydroxymethyltransferase (MNXR18595_i), EC 2.1.2.-, 2.1.2.1
   H2O + glycine + 5,10-methylenetetrahydromethanopterin(3-) ⇌ L-serine + 5,6,7,8-tetrahydromethanopterin(3-)  (intracellular)
   Genes: PH_RS07805

9. L-Serine:glyoxylate aminotransferase (MNXR5465_i), EC 2.6.1.45
   L-serine + glyoxylate ⇌ glycine + 3-hydroxypyruvate  (intracellular)
   Genes: PH_RS07805

10. D-Glycerate:NAD+ 2-oxidoreductase (MNXR2769_i), EC 1.1.1.26, 1.1.1.29, 1.1.1.79, 1.1.1.81
   H(+) + NADH(2-) + 3-hydroxypyruvate ⇌ D-glycerate + NAD(+)  (intracellular)
   Genes: gyaR

11. ATP:(R)-glycerate 2-phosphotransferase (MNXR2757_i), EC 2.7.1.165, 2.7.1.31
   H(+) + 2-phospho-D-glycerate + ADP ⇌ D-glycerate + ATP  (intracellular)
   Genes: PH_RS02315 or MetaCyc_GJWR_145_MONOMER

12. 3-Phospho-D-glycerate:NAD+ 2-oxidoreductase (MNXR4184_i), EC 1.1.1.95
   H(+) + NADH(2-) + 3-phospho-hydroxypyruvate ⇌ 3-phospho-D-glycerate + NAD(+)  (intracellular)
   Genes: PH_RS02410 or PH_RS06580 or MetaCyc_GJWR_1394_MONOMER

13. 2-Phospho-D-glycerate 2,3-phosphomutase (MNXR4195_i), EC 5.4.2.1, 5.4.2.4
   3-phospho-D-glycerate ⇌ 2-phospho-D-glycerate  (intracellular)
   Genes: PH_RS00190 or MetaCyc_GJWR_39_MONOMER

14. 2-phospho-D-glycerate hydro-lyase (phosphoenolpyruvate-forming) (MNXR1898_i), EC 4.2.1.11
   H2O + phosphoenolpyruvate ⇌ 2-phospho-D-glycerate  (intracellular)
   Genes: PH_RS07700 or eno or MetaCyc_GJWR_1949_MONOMER

15. (R)-2-hydroxyacid:NAD+ oxidoreductase (MNXR4857_i), EC 1.1.1.-, 1.1.1.272, 1.1.1.337
   H(+) + NADH(2-) + 3-sulfonatopyruvate(2-) ⇌ (R)-3-sulfolactate + NAD(+)  (intracellular)
   Genes: PH_RS06005

16. Formate:NAD+ oxidoreductase (MNXR2200_i), EC 1.2.1.2
   formate + NAD(+) ⇌ NADH(2-) + CO(2)  (intracellular)
   Genes: fdhF or MetaCyc_GJWR_1359_MONOMER

17. pyruvate:ferredoxin 2-oxidoreductase (CoA-acetylating) (MNXR56605_i), EC 1.2.7.-, 1.2.7.1
   H(+) + CO(2) + reduced ferredoxin + acetyl-CoA(4-) ⇌ CoA + oxidized ferredoxin + pyruvate  (intracellular)
   Genes: porD or porA or porB or MetaCyc_GJWR_676_MONOMER or MetaCyc_GJWR_670_MONOMER or MetaCyc_GJWR_674_MONOMER or MetaCyc_GJWR_675_MONOMER

18. ATP:pyruvate,water phosphotransferase (MNXR4414_i), EC 2.7.9.2
   H2O + pyruvate + ATP ⇌ 2 H(+) + AMP + phosphoenolpyruvate + phosphate  (intracellular)
   Genes: ppsA or pyk or MetaCyc_GJWR_93_MONOMER

19. phosphate:oxaloacetate carboxy-lyase (adding phosphate;phosphoenolpyruvate-forming) (MNXR4381_i), EC 4.1.1.31
   H(+) + oxaloacetate + phosphate ⇌ CO(2) + H2O + phosphoenolpyruvate  (intracellular)
   Genes: ppcA or PH_RS01400

20. Formylmethanofuran:(acceptor) oxidoreductase (MNXR56435_i), EC 1.2.99.5
   4 H(+) + methanofuranate(4-) + CO(2) + AH2 ⇌ N-formylmethanofuran(5-) + H2O + an oxidized electron acceptor  (intracellular)
   Genes: PH_RS05815

21. R08060 (MNXR17801_i), EC 1.2.99.5
   N-formylmethanofuran(5-) + H2O ⇌ methanofuranate(4-) + formate  (intracellular)
   Genes: PH_RS05815

22. formate:NADP+ oxidoreductase (MNXR6148_i), EC 1.2.1.2, 1.2.1.43
   formate + NADP(+) ⇌ CO(2) + NADPH  (intracellular)
   Genes: fdhF or MetaCyc_GJWR_1359_MONOMER

23. (S)-malate:NAD+ oxidoreductase (MNXR3464_i), EC 1.1.1.299, 1.1.1.37, 1.1.1.38
   H(+) + NADH(2-) + oxaloacetate ⇌ NAD(+) + (S)-malate  (intracellular)
   Genes: MetaCyc_GJWR_1274_MONOMER

24. Acetate:CoA ligase (AMP-forming) (MNXR453_i), EC 6.2.1.1
   diphosphate(3-) + AMP + acetyl-CoA(4-) ⇌ CoA + acetate + ATP  (intracellular)
   Genes: acs or PH_RS08200

25. 3-Phosphoserine:2-oxoglutarate aminotransferase (MNXR32268_i), EC 2.6.1.52
   2-oxoglutarate + O-phospho-L-serine ⇌ 3-phospho-hydroxypyruvate + L-glutamate  (intracellular)
   Genes: MetaCyc_GJWR_1312_MONOMER

Genes: fba, fbp, MetaCyc_GJWR_85_MONOMER, PH_RS07700, eno, MetaCyc_GJWR_1949_MONOMER, PH_RS00190, MetaCyc_GJWR_39_MONOMER, PH_RS02770, pfkC, MetaCyc_GJWR_1898_MONOMER, porD, porA, porB, MetaCyc_GJWR_676_MONOMER, MetaCyc_GJWR_670_MONOMER, MetaCyc_GJWR_674_MONOMER, MetaCyc_GJWR_675_MONOMER, PH_RS02315, MetaCyc_GJWR_145_MONOMER, hxlAB, MetaCyc_GJWR_1944_MONOMER, PH_RS02410, PH_RS06580, MetaCyc_GJWR_1394_MONOMER, PH_RS08890, MetaCyc_GJWR_1883_MONOMER, PH_RS07805, gcvT, MetaCyc_GJWR_1654_MONOMER, PH_RS06005, ppcA, PH_RS01400, ppsA, pyk, MetaCyc_GJWR_93_MONOMER, fdhF, MetaCyc_GJWR_1359_MONOMER, gyaR, PH_RS05815, acs, PH_RS08200, MetaCyc_GJWR_1312_MONOMER, MetaCyc_GJWR_1274_MONOMER